Cardiolipin Biosynthesis CL(22:5(7Z,10Z,13Z,16Z,19Z)/18:0/22:6(4Z,7Z,10Z,13Z,16Z,19Z)/22:5(7Z,10Z,13Z,16Z,19Z)) (SMP0030077, PW030955)

Organism: Homo sapiens
Category: Metabolic

Description:
Cardiolipin (CL) is an important component of the inner mitochondrial membrane where it constitutes about 20% of the total lipid composition. It is essential for the optimal function of numerous enzymes that are involved in mitochondrial energy metabolism. (Wikipedia) Cardiolipin biosynthesis occurs mainly in the mitochondria, but there also exists an alternative synthesis route for CDP-diacylglycerol that takes place in the endoplasmic reticulum. This second route may supplement this pathway. All membrane-localized enzymes are coloured dark green in the image. First, dihydroxyacetone phosphate (or glycerone phosphate) from glycolysis is used by the cytosolic enzyme glycerol-3-phosphate dehydrogenase [NAD(+)] to synthesize sn-glycerol 3-phosphate. Second, the mitochondrial outer membrane enzyme glycerol-3-phosphate acyltransferase esterifies an acyl-group to the sn-1 position of sn-glycerol 3-phosphate to form 1-acyl-sn-glycerol 3-phosphate (lysophosphatidic acid or LPA). Third, the enzyme 1-acyl-sn-glycerol-3-phosphate acyltransferase converts LPA into phosphatidic acid (PA or 1,2-diacyl-sn-glycerol 3-phosphate) by esterifying an acyl-group to the sn-2 position of the glycerol backbone. PA is then transferred to the inner mitochondrial membrane to continue cardiolipin synthesis. Fourth, magnesium-dependent phosphatidate cytidylyltransferase catalyzes the conversion of PA into CDP-diacylglycerol. Fifth, CDP-diacylglycerol--glycerol-3-phosphate 3-phosphatidyltransferase synthesizes phosphatidylglycerophosphate (PGP). Sixth, phosphatidylglycerophosphatase and protein-tyrosine phosphatase dephosphorylates PGP to form phosphatidylglycerol (PG). Last, cardiolipin synthase catalyzes the synthesis of cardiolipin by transferring a phosphatidyl group from a second CDP-diacylglycerol to PG. It requires a divalent metal cation cofactor.

Proteins:
Phosphatidate cytidylyltransferase 2 (CDS2, O95674); Cardiolipin synthase (CRLS1, Q9UJA2); CDP-diacylglycerol--glycerol-3-phosphate 3-phosphatidyltransferase, mitochondrial (PGS1, Q32NB8); Glycerol-3-phosphate acyltransferase 1, mitochondrial (GPAM, Q9HCL2); Glycerol-3-phosphate dehydrogenase [NAD(+)], cytoplasmic (GPD1, P21695); Phosphatidylglycerophosphatase and protein-tyrosine phosphatase 1 (PTPMT1, Q8WUK0); 1-acyl-sn-glycerol-3-phosphate acyltransferase epsilon (AGPAT5, Q9NUQ2)

Metabolites:
CDP-DG(22:5(7Z,10Z,13Z,16Z,19Z)/18:0); CDP-DG(22:6(4Z,7Z,10Z,13Z,16Z,19Z)/22:5(7Z,10Z,13Z,16Z,19Z)); CL(22:5(7Z,10Z,13Z,16Z,19Z)/18:0/22:6(4Z,7Z,10Z,13Z,16Z,19Z)/22:5(7Z,10Z,13Z,16Z,19Z)); Clupanodonoyl-CoA; Coenzyme A; Cytidine monophosphate; Cytidine triphosphate; Dihydroxyacetone phosphate; Glycerol 3-phosphate; Hydrogen Ion; LPA(22:5(7Z,10Z,13Z,16Z,19Z)/0:0); NAD; NADH; PA(22:5(7Z,10Z,13Z,16Z,19Z)/18:0); PG(22:5(7Z,10Z,13Z,16Z,19Z)/18:0); PGP(22:5(7Z,10Z,13Z,16Z,19Z)/18:0); Phosphate; Pyrophosphate; Stearoyl-CoA; Water

Steps:
1. NADH + Dihydroxyacetone phosphate + Hydrogen Ion => NAD + Glycerol 3-phosphate; catalyst: Glycerol-3-phosphate dehydrogenase [NAD(+)], cytoplasmic (GPD1)
2. Clupanodonoyl-CoA + Glycerol 3-phosphate => Coenzyme A + LPA(22:5(7Z,10Z,13Z,16Z,19Z)/0:0); catalyst: Glycerol-3-phosphate acyltransferase 1, mitochondrial (GPAM)
3. Stearoyl-CoA + LPA(22:5(7Z,10Z,13Z,16Z,19Z)/0:0) => Coenzyme A + PA(22:5(7Z,10Z,13Z,16Z,19Z)/18:0); catalyst: 1-acyl-sn-glycerol-3-phosphate acyltransferase epsilon (AGPAT5)
4. Cytidine triphosphate + PA(22:5(7Z,10Z,13Z,16Z,19Z)/18:0) => CDP-DG(22:5(7Z,10Z,13Z,16Z,19Z)/18:0) + Pyrophosphate; catalyst: Phosphatidate cytidylyltransferase 2 (CDS2); EC 2.7.7.41
5. CDP-DG(22:5(7Z,10Z,13Z,16Z,19Z)/18:0) + Glycerol 3-phosphate => PGP(22:5(7Z,10Z,13Z,16Z,19Z)/18:0) + Cytidine monophosphate; catalyst: CDP-diacylglycerol--glycerol-3-phosphate 3-phosphatidyltransferase, mitochondrial (PGS1); EC 2.7.8.5
6. PGP(22:5(7Z,10Z,13Z,16Z,19Z)/18:0) + Water => PG(22:5(7Z,10Z,13Z,16Z,19Z)/18:0) + Phosphate; catalyst: Phosphatidylglycerophosphatase and protein-tyrosine phosphatase 1 (PTPMT1)
7. PG(22:5(7Z,10Z,13Z,16Z,19Z)/18:0) + CDP-DG(22:6(4Z,7Z,10Z,13Z,16Z,19Z)/22:5(7Z,10Z,13Z,16Z,19Z)) => Cytidine monophosphate + CL(22:5(7Z,10Z,13Z,16Z,19Z)/18:0/22:6(4Z,7Z,10Z,13Z,16Z,19Z)/22:5(7Z,10Z,13Z,16Z,19Z)); catalyst: Cardiolipin synthase (CRLS1)

Linked pathways:
Glycolysis via Dihydroxyacetone phosphate

References:
PMID 16678169, PMID 21173190, PMID 22409430, PMID 18238778, PMID 16460752, PMID 24549054, PMID 7772607, PMID 14702039, PMID 17974005